One subsystem of AGORA2 Yersinia enterocolitica subsp palearctica YE P1, a genome-scale metabolic model of Yersinia enterocolitica subsp palearctica YE P1, version 2.01: 28 reactions and 41 genes.

reaction | equation | compartment | EC | gene rule | PMID
5-dehydro-D-gluconate reductase | 5-Dehydro-D-gluconate + H+ + NADPH ⇌ D-gluconate + NADP+ | cytosol | 1.1.1.69 | YEP1_RS19345 or WP_005159242.1 | -
gluconokinase | ATP + D-gluconate → 6-Phospho-D-gluconate + ADP + H+ | cytosol | 2.7.1.12 | (YEP1_RS19350 or YEP1_RS06025) or (YEP1_RS19350 or YEP1_RS06025) | -
6-phosphogluconate dehydratase | 6-Phospho-D-gluconate → 2-Dehydro-3-deoxy-D-gluconate 6-phosphate + H2O | cytosol | 4.2.1.12 | 1329363.3.241_2.peg | -
2-dehydro-3-deoxy-D-gluconate-6-phosphate | 2-Dehydro-3-deoxy-D-gluconate 6-phosphate ⇌ Glyceraldehyde 3-phosphate + Pyruvate | cytosol | 4.1.2.14 | 1329363.3.1185_1.peg | -
2-Deoxy-D-ribose-5-phosphate acetaldehyde-lyase | 2-deoxy-D-ribose 5-phosphate(2-) ⇌ Acetaldehyde + Glyceraldehyde 3-phosphate | cytosol | 4.1.2.4 | YEP1_RS02990 or YEP1_RS18795 | -
Transaldolase | Glyceraldehyde 3-phosphate + Sedoheptulose 7-phosphate ⇌ D-Erythrose 4-phosphate + D-Fructose 6-phosphate | cytosol | 2.2.1.2 | 1329363.3.3820_41.peg | -
Sedoheptulose 1,7-bisphosphate D-glyceraldehyde-3-phosphate-lyase | Sedoheptulose 1,7-bisphosphate ⇌ Dihydroxyacetone phosphate + D-Erythrose 4-phosphate | cytosol | 4.1.2.13 | YEP1_RS09930 | -
Transketolase | D-Erythrose 4-phosphate + D-xylulose 5-phosphate(2-) ⇌ D-Fructose 6-phosphate + Glyceraldehyde 3-phosphate | cytosol | 2.2.1.1 | 1329363.3.2307_42.peg | -
D-xylulose-5-phosphate:thiamin diphosphate glycolaldehydetransferase | H+ + Thiamine diphosphate + D-xylulose 5-phosphate(2-) ⇌ alpha,beta-Dihydroxyethyl-ThDP + Glyceraldehyde 3-phosphate | cytosol | - | WP_005163551.1 | -
Transketolase | alpha-D-Ribose 5-phosphate + D-xylulose 5-phosphate(2-) ⇌ Glyceraldehyde 3-phosphate + Sedoheptulose 7-phosphate | cytosol | 2.2.1.1 | 1329363.3.2307_42.peg | -
ATPSedoheptulose 7-phosphate 1-phosphotransferase | ATP + Sedoheptulose 7-phosphate → ADP + H+ + Sedoheptulose 1,7-bisphosphate | cytosol | 2.7.1.11 | WP_005165334.1 or YEP1_RS07595 | -
Phosphogluconate Dehydrogenase | 6-Phospho-D-gluconate + NADP+ → CO2 + NADPH + D-ribulose 5-phosphate(2-) | cytosol | 1.1.1.351, 1.1.1.44 | 1329363.3.1643_18.peg | -
Ribulose 5-Phosphate 3-Epimerase | D-ribulose 5-phosphate(2-) ⇌ D-xylulose 5-phosphate(2-) | cytosol | 5.1.3.1 | (WP_005159708.1 or YEP1_RS05760) or (YEP1_RS12945 or WP_005157824.1) | -
Ribose-5-Phosphate Isomerase | alpha-D-Ribose 5-phosphate ⇌ D-ribulose 5-phosphate(2-) | cytosol | 5.3.1.6 | - | -
Deoxyribokinase | ATP + 2-deoxy-D-ribose → 2-deoxy-D-ribose 5-phosphate(2-) + ADP + H+ | cytosol | 2.7.1.15 | YEP1_RS07050 or YEP1_RS16250 or WP_005161217.1 or WP_005160891.1 | -
2-Deoxy-D-Ribose 1-Phosphate 1, 5-Phosphomutase Ec:5.4.2.7 | 2-Deoxy-D-ribose 1-phosphate ⇌ 2-deoxy-D-ribose 5-phosphate(2-) | cytosol | 5.4.2.7 | (YEP1_RS02980 or WP_005163426.1 or WP_005159072.1) or YEP1_RS04010 | -
glucose 6-phosphate dehydrogenase | D-Glucose 6-phosphate + NADP+ → 6-phospho-D-glucono-1,5-lactone + H+ + NADPH | cytosol | - | YEP1_RS15150 or WP_005163030.1 | -
6-Phosphogluconolactonase | 6-phospho-D-glucono-1,5-lactone + H2O → 6-Phospho-D-gluconate + H+ | cytosol | 3.1.1.31 | 1329363.3.1802_32.peg | -
Glucose dehydrogenase (ubiquinone-8 as acceptor), periplasmatic | D-glucose [periplasm] + H2O [periplasm] + Ubiquinone-8 [cytosol] → D-gluconate [periplasm] + H+ [periplasm] + Ubiquinol-8 [cytosol] | several | - | - | -
beta-D-Glucose:NAD+ 1-oxoreductase | beta D-glucose + NAD+ ⇌ Gluconolactone + H+ + NADH | cytosol | 1.1.1.47 | 1329363.3.1751_16.peg or 1329363.3.4012_16.peg | -
beta-D-Glucose:NADP+ 1-oxoreductase | beta D-glucose + NADP+ ⇌ Gluconolactone + H+ + NADPH | cytosol | 1.1.1.47 | 1329363.3.1751_16.peg or 1329363.3.4012_16.peg | -
ATP:Sedoheptulose 1-Phosphotransferase | Sedoheptulose + ATP ⇌ Sedoheptulose 1-phosphate + ADP + H+ | cytosol | 2.7.1.3 | YEP1_RS04555 | -
Phosphopentomutase | alpha-D-Ribose 1-phosphate ⇌ alpha-D-Ribose 5-phosphate | cytosol | 5.4.2.-, 5.4.2.2, 5.4.2.7 | (WP_005159072.1 or YEP1_RS02980 or WP_005163426.1) or YEP1_RS04010 | -
Phosphoribosylpyrophosphate Synthetase | ATP + alpha-D-Ribose 5-phosphate ⇌ AMP + H+ + 5-Phospho-alpha-D-ribose 1-diphosphate | cytosol | 2.7.6.1 | (WP_004390739.1 or YEP1_RS14730) or WP_005164102.1 | -
Ribokinase | ATP + D-ribose → ADP + H+ + alpha-D-Ribose 5-phosphate | cytosol | 2.7.1.15 | YEP1_RS16250 or YEP1_RS07050 or WP_005161217.1 or WP_005160891.1 | -
D-Ribulokinase | ATP + D-ribulose → ADP + H+ + D-ribulose 5-phosphate(2-) | cytosol | 2.7.1.47 | (WP_005164785.1 or YEP1_RS15835) or (WP_005157239.1 or YEP1_RS09555) | -
L-ribulokinase (L-ribulose) | ATP + L-Ribulose → ADP + H+ + L-Ribulose 5-phosphate | cytosol | 2.7.1.16 | WP_005164785.1 or YEP1_RS15835 | -
Xylulokinase | ATP + D-xylulose → ADP + H+ + D-xylulose 5-phosphate(2-) | cytosol | 2.7.1.17 | YEP1_RS06550 | -

Subsystem: Pentose phosphate pathway